AGORA2 Streptococcus oralis SK304: Vitamin B2 metabolism
Organism: Streptococcus oralis SK304
6 reactions and 14 genes.

reaction | equation | compartment | EC | gene rule | PMID
FERO: Ferroxidase | 4 Fe2+ + 4 H+ + O2 -> 4 Fe3+ + 2 H2O | cytosol | 1.16.3.1 | HMPREF1125_RS03820 | -
GTPDPK: GTP diphosphokinase | ATP + GTP -> AMP + Guanosine 3-diphosphate 5-triphosphate + H+ | cytosol | 2.7.6.5 | HMPREF1125_RS04080 or (WP_025172372.1 or WP_025172334.1 or HMPREF1125_RS05625 or WP_001123778.1 or WP_000151551.1 or HMPREF1125_RS08860) | -
NTD5_a: 5-Nucleotidase (dTMP) | H2O + NMN -> phosphate + N-Ribosylnicotinamide | cytosol | 3.1.3.35, 3.1.3.5, 3.1.3.89 | HMPREF1125_RS11075 | -
RBFK: Riboflavin Kinase | ATP + Riboflavin -> ADP + FMN + H+ | cytosol | 2.7.1.26 | 1161421.3.1235_17_19.peg | -
FMNAT: FMN Adenylyltransferase | ATP + FMN + H+ -> FAD + Diphosphate | cytosol | 2.7.7.2 | 1161421.3.1235_17_19.peg | -
FMNRx: FMN reductase | FMN + H+ + NADH -> Reduced FMN + NAD+ | cytosol | 1.5.1.29 | WP_000779600.1 or WP_000673665.1 or WP_000915922.1 or WP_000039642.1 | -

Genes: HMPREF1125_RS03820, 1161421.3.1235_17_19.peg, WP_000779600.1, WP_000673665.1, WP_000915922.1, WP_000039642.1, HMPREF1125_RS04080, WP_025172372.1, WP_025172334.1, HMPREF1125_RS05625, WP_001123778.1, WP_000151551.1, HMPREF1125_RS08860, HMPREF1125_RS11075